Miscellaneous in Bacillus cereus BAG2X1 3
Subsystem of AGORA2 Bacillus cereus BAG2X1 3, a genome-scale metabolic model of Bacillus cereus BAG2X1 3, version 2.01. It holds 19 reactions and 42 genes.

- alpha-Amino acid + H2O + NADP+ <-> 2-Oxocarboxylate + NADPH + Ammonium in the cytosol. alpha-amino acid:NADP+ oxidoreductase (deaminating), encoded by ICY_RS05570 or WP_000171361.1.
- H2O + L-2-Amino acid + NAD+ <-> 2-Oxocarboxylate + NADH + Ammonium in the cytosol. L-amino-aicd:NAD+ oxidoreductase (deaminating), encoded by ICY_RS05570 or WP_000171361.1.
- 2-Oxocarboxylate + H+ <-> Aldehyde + CO2 in the cytosol. 2-Oxo-acid carboxy-lyase, encoded by ICY_RS12240.
- Primary alcohol + NAD+ <-> Aldehyde + H+ + NADH in the cytosol. primary_alcohol:NAD+ oxidoreductase, encoded by ICY_RS04565 or WP_000816195.1 or ICY_RS13080 or WP_000645275.1 or WP_001214232.1 or WP_001158491.1.
- D-Amino acid + H+ + Pyruvate <-> 2-Oxocarboxylate + D-alanine in the cytosol. D-Amino acid:pyruvate aminotransferase, encoded by WP_000648389.1 or WP_000312955.1.
- ADP + beta-L-Aldose 1-phosphate <-> ADP-aldose + phosphate in the cytosol. ADP:alpha-D-aldose-1-phosphate adenylyltransferase, encoded by WP_000027822.1.
- Amide + H2O <-> R total + Ammonium in the cytosol. Amide hydrolase, encoded by (WP_000436703.1 or ICY_RS12975) or (WP_000859370.1 or WP_000768735.1 or ICY_RS11445 or WP_000346230.1 or ICY_RS10130 or ICY_RS09405).
- 2,3-bisphosphonato-D-glycerate(5-) + ATP + H+ <-> ADP + Cyclic 2,3-bisphospho-D-glycerate + phosphate in the cytosol. cyclic 2,3-diphosphoglycerate synthase, encoded by ICY_RS22835 or WP_000488389.1.
- 2-Deoxyribonucleoside triphosphate + H2O + Oxidized thioredoxin <-> Ribonucleoside triphosphate + Reduced thioredoxin in the cytosol. 2-Deoxyribonucleoside triphosphate:oxydized-thioredoxin 2-oxidoreductase, encoded by WP_000944855.1.
- L-arginine + Glyceraldehyde 3-phosphate <-> H+ + L-N2-(2-Carboxyethyl)arginine + phosphate in the cytosol. D-Glyceraldehyde 3-phosphate phosphatase, encoded by WP_000411262.1 or ICY_RS00130 or WP_000413263.1 or ICY_RS00370.
- CO2 + H2O <-> H+ + Bicarbonate in the cytosol. Carboxylic Acid Dissociation (EC 4.2.1.1), encoded by ICY_RS02460 or WP_000838165.1. MetaNetX MNXR2856.
- Peptidylproline-(Omega=0) <-> Peptidylproline-(Omega=180) in the cytosol. Peptidylproline Cis-Trans-Isomerase (EC 5.2.1.8), encoded by WP_001214206.1 or WP_000727493.1 or WP_000710040.1. Rhea 16240; KEGG R04273.
- 2-Hydroxymethylnaphthalene + NAD+ <-> 2-Naphthaldehyde + H+ + NADH in the cytosol. alcohol:NAD+ oxidoreductase, encoded by WP_000645275.1 or ICY_RS13080 or WP_000816195.1 or WP_001158491.1 or WP_001214232.1 or ICY_RS04565.
- 1-Hydroxymethylnaphthalene + NAD+ <-> 1-Naphthaldehyde + H+ + NADH in the cytosol. alcohol:NAD+ oxidoreductase, encoded by WP_000816195.1 or ICY_RS13080 or WP_000645275.1 or WP_001214232.1 or WP_001158491.1 or ICY_RS04565.
- [Acetyl-CoA carboxylase] phosphate + H2O <-> [Acetyl-CoA carboxylase] + H+ + phosphate in the cytosol. [Acetyl-CoA carboxylase] phosphate phosphohydrolase, encoded by WP_000437810.1 or WP_000832362.1.
- Hydrogen peroxide + methanol -> formaldehyde + 2 H2O in the cytosol. Peroxidase (Multiple Substrates) (EC 1.11.1.21, 1.11.1.6, 1.11.1.7), encoded by (WP_001069190.1 or ICY_RS26005 or ICY_RS10250 or ICY_RS17790 or WP_001003072.1) or ICY_RS26005. Rhea 30694; KEGG R00602; MetaNetX MNXR103159.
- Secondary alcohol + NAD+ <-> H+ + Ketone + NADH in the cytosol. Secondary_alcohol:NAD+ oxidoreductase, encoded by WP_001158491.1 or WP_001214232.1 or ICY_RS13080 or WP_000645275.1 or WP_000816195.1 or ICY_RS04565.
- D-tagatofuranose 6-phosphate(2-) + CTP <-> D-tagatofuranose 1,6-bisphosphate(4-) + CDP + H+ in the cytosol. CTP:D-Tagatose 6-Phosphate 1-Phosphotransferase, encoded by ICY_RS24840 or ICY_RS24845 or WP_000148214.1. MetaNetX MNXR105355.
- D-tagatofuranose 6-phosphate(2-) + ITP(3-) <-> D-tagatofuranose 1,6-bisphosphate(4-) + H+ + IDP(3-) in the cytosol. ITP:D-Tagatose 6-Phosphate 1-Phosphotransferase, encoded by ICY_RS24840 or ICY_RS24845 or WP_000148214.1. MetaNetX MNXR105356.

Genes: ICY_RS05570, WP_000171361.1, WP_000027822.1, WP_000436703.1, ICY_RS12975, WP_000859370.1, WP_000768735.1, ICY_RS11445, WP_000346230.1, ICY_RS10130, ICY_RS09405, ICY_RS22835, WP_000488389.1, WP_000944855.1, WP_000411262.1, ICY_RS00130, WP_000413263.1, ICY_RS00370, ICY_RS02460, WP_000838165.1, WP_001214206.1, WP_000727493.1, WP_000710040.1, ICY_RS12240, WP_000645275.1, ICY_RS13080, WP_000816195.1, WP_001158491.1, WP_001214232.1, ICY_RS04565, WP_000437810.1, WP_000832362.1, WP_001069190.1, ICY_RS26005, ICY_RS10250, ICY_RS17790, WP_001003072.1, WP_000648389.1, WP_000312955.1, ICY_RS24840, ICY_RS24845, WP_000148214.1